One subsystem of 640132.3 (emmamglass/ProbioticsAndWomensHealth), a genome-scale metabolic model of Segniliparus rotundus DSM 44985: 11 reactions and 20 genes.
The model file names no subsystems; reactions are grouped by the subsystem or pathway that their identifiers have in BiGG, VMH, KEGG or MetaCyc, so a group may be only a fragment of its pathway.
The model names genes by KEGG entries, such as dru:Desru_3268. These are probably homologs, not this organism's own genes.

reaction | equation | compartment | EC | gene rule | PMID
Glyoxalase Ii | (R)-S-Lactoylglutathione + H2O <-> D-Lactate + GSH + H+ | cytosol | 3.1.2.6 | dru:Desru_3268 or rhb:NY08_1163 or haxi:HAALTHF_35130n or srt:Srot_1460 | -
(R)-S-Lactoylglutathione methylglyoxal-lyase (isomerizing) | (R)-S-Lactoylglutathione <-> GSH + 2-Oxopropanal | cytosol | 4.4.1.5 | span:AWL63_08285 or pbv:AR543_15835 or bme:BMEII0415 | -
ATP:acetate adenylyltransferase | Acetate + ATP -> Acetyl adenylate + PPi | cytosol | 6.2.1.1 | lok:Loa_02491 or mhd:Marky_1817 or srt:Srot_1118 | -
Acetyl Adenylate:Coa Acetyltransferase | CoA + Acetyl adenylate <-> AMP + Acetyl-CoA + H+ | cytosol | 6.2.1.1 | lok:Loa_02491 or mhd:Marky_1817 or srt:Srot_1118 | -
Malate Synthase | Glyoxalate + H2O + Acetyl-CoA -> CoA + H+ + L-Malate | cytosol | 2.3.3.9, 4.1.3.2 | srt:Srot_1787 | -
'malic' enzyme | NAD + L-Malate <-> NADH + CO2 + Pyruvate | cytosol | 1.1.1.38, 1.1.1.39 | cyi:CBM981_0512 or bsol:FSW04_19880 | -
Pyruvate:Ubiquinone Oxidoreductase | Ferricytochrome b1 + H2O + Pyruvate <-> Ferrocytochrome b1 + CO2 + Acetate + 2 H+ | cytosol | 1.2.5.1 | srt:Srot_1659 | -
ATP:pyruvate, water phosphotransferase | H2O + ATP + Pyruvate -> Phosphate + AMP + Phosphoenolpyruvate + 3 H+ | cytosol | 2.7.9.2 | cac:CA_C0801 or cac:CA_C0797 | -
NTP:pyruvate O2-phosphotransferase | NTP + Pyruvate <-> NDP + Phosphoenolpyruvate + H+ | cytosol | 2.7.1.40 | srt:Srot_2057 | -
Phosphoenolpyruvate Carboxylase | H2O + CO2 + Phosphoenolpyruvate <-> Phosphate + Oxaloacetate + H+ | cytosol | 4.1.1.31 | srt:Srot_0621 | -
(S)-Malate:(acceptor) oxidoreductase | FAD + L-Malate <-> Oxaloacetate + FADH2 | cytosol | 1.1.5.4 | acti:UA75_05545 or srt:Srot_1864 | -

Genes: dru:Desru_3268, rhb:NY08_1163, haxi:HAALTHF_35130n, srt:Srot_1460, lok:Loa_02491, mhd:Marky_1817, srt:Srot_1118, srt:Srot_1659, srt:Srot_1787, span:AWL63_08285, pbv:AR543_15835, bme:BMEII0415, cyi:CBM981_0512, bsol:FSW04_19880, cac:CA_C0801, cac:CA_C0797, acti:UA75_05545, srt:Srot_1864, srt:Srot_2057, srt:Srot_0621

Subsystem: Pyruvate metabolism